Generated by homology with MetaCyc database (JunGeng/Microbiota-D3): tRNA charging
Organism: Bifidobacterium catenulatum DSM 16992 = JCM 1194 = LMG 11043
14 reactions and 14 genes.

- ATP + L-lysine + LYS-tRNAs -> AMP + Charged-LYS-tRNAs + diphosphate in the system. lysinemdashtRNA ligase (EC 6.1.1.6), encoded by lysS [WP_003835573.1]. Rhea 20793; KEGG R03658.
- ATP + L-threonine + THR-tRNAs -> AMP + Charged-THR-tRNAs + diphosphate in the system. threoninemdashtRNA ligase (EC 6.1.1.3), encoded by thrS [WP_003834742.1]. Rhea 24625; KEGG R03663.
- ATP + L-glutamate + GLT-tRNAs -> AMP + Charged-GLT-tRNAs + diphosphate in the system. glutamatemdashtRNA ligase;glutamyl-tRNAGlu synthetase (EC 6.1.1.17), encoded by gltX [WP_033512566.1]. Rhea 23541; KEGG R05578.
- ATP + ALA-tRNAs + L-methionine -> AMP + Charged-MET-tRNAs + diphosphate in the system. methioninemdashtRNA ligase (EC 6.1.1.10), encoded by metG [WP_003835859.1]. Rhea 13482; KEGG R03659.
- ATP + L-tryptophan + TRP-tRNAs -> AMP + Charged-TRP-tRNAs + diphosphate in the system. tryptophanmdashtRNA ligase (EC 6.1.1.2), encoded by trpS [WP_033512833.1]. Rhea 24081; KEGG R03664.
- ASP-tRNAs + ATP + L-aspartate -> AMP + Charged-ASP-tRNAs + diphosphate in the system. aspartyl-tRNAAsp synthetase;aspartatemdashtRNA ligase;aspartyl-tRNA synthetase (EC 6.1.1.12), encoded by aspS [WP_003836548.1]. Rhea 19650; KEGG R05577.
- ATP + ALA-tRNAs + L-methionine -> AMP + L-methionyl-tRNA(fMet) + diphosphate in the system. methioninemdashtRNA ligase (EC 6.1.1.10), encoded by metG [WP_003835859.1].
- ALA-tRNAs + ATP + L-alanine -> AMP + Charged-ALA-tRNAs + diphosphate in the system. alaninemdashtRNA ligase (EC 6.1.1.7), encoded by alaS [WP_003835125.1]. Rhea 12541; KEGG R03038.
- ATP + L-phenylalanine + PHE-tRNAs -> AMP + Charged-PHE-tRNAs + diphosphate in the system. phenylalaninemdashtRNA ligase (EC 6.1.1.20), encoded by pheS [WP_003834614.1] or pheT [WP_128805876.1]. Rhea 19414; KEGG R03660.
- ATP + L-leucine + LEU-tRNAs -> AMP + Charged-LEU-tRNAs + diphosphate in the system. leucinemdashtRNA ligase (EC 6.1.1.4), encoded by leuS [WP_003834892.1]. Rhea 11689; KEGG R03657.
- ATP + L-tyrosine + TYR-tRNAs -> AMP + Charged-TYR-tRNAs + diphosphate in the system. tyrosinemdashtRNA ligase (EC 6.1.1.1), encoded by tyrS [WP_003834635.1]. Rhea 10221; KEGG R02918.
- ATP + L-serine + SER-tRNAs -> AMP + Charged-SER-tRNAs + diphosphate in the system. L-serine:tRNASer ligase (AMP-forming);seryl-tRNAser synthetase (EC 6.1.1.11), encoded by serS [WP_033500858.1]. Rhea 12293; KEGG R03662.
- ATP + L-cysteine + CYS-tRNAs -> AMP + Charged-CYS-tRNAs + diphosphate in the system. cysteinemdashtRNA ligase (EC 6.1.1.16), encoded by cysS [WP_033512618.1]. Rhea 17774; KEGG R03650.
- ATP + L-proline + PRO-tRNAs -> AMP + Charged-PRO-tRNAs + diphosphate in the system. prolinemdashtRNA ligase (EC 6.1.1.15), encoded by BBCT_RS02235 [WP_003835701.1]. Rhea 14306; KEGG R03661.